One subsystem of AGORA2 Escherichia coli KTE234, a genome-scale metabolic model of Escherichia coli KTE234, version 2.01: 16 reactions and 21 genes.

- D-ribulose 5-phosphate(2-) => 3,4-dihydroxy-2-butanone 4-phosphate + Formate + H+ in the cytosol. 3,4-Dihydroxy-2-butanone-4-phosphate synthase (EC 4.1.99.12), encoded by 1181778.3.3899_6.peg.
- 4-(1-D-Ribitylamino)-5-aminouracil + 3,4-dihydroxy-2-butanone 4-phosphate => 6,7-Dimethyl-8-(1-D-ribityl)lumazine + 2 H2O + phosphate in the cytosol. riboflavin synthase (EC 2.5.1.9), encoded by 1181778.3.1064_8.peg.
- 2 6,7-Dimethyl-8-(1-D-ribityl)lumazine => 4-(1-D-Ribitylamino)-5-aminouracil + Riboflavin in the cytosol. riboflavin synthase (EC 2.5.1.9), encoded by 1181778.3.2390_10.peg.
- CTP + Riboflavin <=> CDP + FMN + H+ in the cytosol. CTP:riboflavin 5-phosphotransferase, encoded by WP_001300387.1.
- FMN + H2O => phosphate + Riboflavin in the cytosol. Acid Phosphatase (FMN) (EC 3.1.3.2), encoded by WP_000985541.1.
- ATP + Riboflavin => ADP + FMN + H+ in the cytosol. Riboflavin Kinase (EC 2.7.1.26), encoded by 1181778.3.691_19_17.peg.
- ATP + FMN + H+ => FAD + Diphosphate in the cytosol. FMN Adenylyltransferase (EC 2.7.7.2), encoded by 1181778.3.691_19_17.peg.
- FMN + H+ + NADH => Reduced FMN + NAD+ in the cytosol. FMN reductase (EC 1.5.1.29), encoded by WP_001028095.1 or A193_RS15175.
- 2,5-Diamino-6-(ribosylamino)-4-(3H)-pyrimidinone 5-phosphate + H2O + H+ => 5-Amino-6-(5-phosphoribosylamino)uracil + Ammonium in the cytosol. diaminohydroxyphosphoribosylaminopryrimidine deaminase (25drapp) (EC 3.5.4.26), encoded by 1181778.3."1063_2_5.peg or 1181778.3.3574_2_5".peg.
- 5-Amino-6-(5-phosphoribosylamino)uracil + H+ + NADPH => 5-Amino-6-(5-phosphoribitylamino)uracil + NADP+ in the cytosol. 5-amino-6-(5-phosphoribosylamino)uracil reductase (EC 1.1.1.193), encoded by 1181778.3."1063_2_5.peg or 1181778.3.3574_2_5".peg.
- 5-Amino-6-(5-phosphoribitylamino)uracil + H2O => 4-(1-D-Ribitylamino)-5-aminouracil + phosphate in the cytosol. pyrimidine phosphatase (EC 3.1.3.-), no gene assigned.
- 4 Fe2+ + 4 H+ + O2 => 4 Fe3+ + 2 H2O in the cytosol. Ferroxidase (EC 1.16.3.1), encoded by A193_RS15795.
- GTP + 3 H2O => 2,5-Diamino-6-hydroxy-4-(5-phosphoribosylamino)-pyrimidine + Formate + 2 H+ + Diphosphate in the cytosol. GTP cyclohydrolase II (EC 3.5.4.25), encoded by 1181778.3.1989.peg.
- 2,5-Diamino-6-hydroxy-4-(5-phosphoribosylamino)-pyrimidine + H2O + H+ => 5-Amino-6-(5-phosphoribosylamino)uracil + Ammonium in the cytosol. diaminohydroxyphosphoribosylaminopyrimidine deaminase (EC 3.5.4.26), encoded by ((A193_RS17855 or A193_RS06075) and (A193_RS17855 or A193_RS06075)) or (WP_001549658.1 or A193_RS05210).
- ATP + GTP => AMP + Guanosine 3-diphosphate 5-triphosphate + H+ in the cytosol. GTP diphosphokinase (EC 2.7.6.5), encoded by A193_RS05720 or A193_RS01300 or WP_000226815.1.
- H2O + NMN => phosphate + N-Ribosylnicotinamide in the cytosol. 5-Nucleotidase (dTMP) (EC 3.1.3.35, 3.1.3.5, 3.1.3.89), encoded by A193_RS17530 or A193_RS21370.

Subsystem: Vitamin B2 metabolism